Tyrosine metabolism in Chlamydomonas reinhardtii
Subsystem of creinhardtii (AuReMe/aureme_docker), a genome-scale metabolic model of Chlamydomonas reinhardtii. It holds 7 reactions and 9 genes.

1. L-tyrosine:2-oxoglutarate aminotransferase (TAT)
   L-Tyrosine + 2-Oxoglutarate <=> 3-(4-Hydroxyphenyl)pyruvate + L-Glutamate  (cytosol)
   Genes: Cre02.g097900.t1.2 or Cre09.g387726.t1.1 or Cre02.g147302.t1.1

2. 3-(4-Hydroxyphenyl)pyruvate keto-enol-isomerase (34HPPYRI), EC 5.3.2.1, 5.3.2.6
   3-(4-Hydroxyphenyl)pyruvate <=> 2-Hydroxy-3-(4-hydroxyphenyl)propenoate  (cytosol)
   Genes: Cre17.g700100.t1.1

3. p-hydroxyphenylpyruvate dioxygenase (HPPD)
   3-(4-Hydroxyphenyl)pyruvate + O2 => Homogentisate + CO2  (cytosol)
   Genes: Cre09.g398993.t1.1 or Cre09.g399030.t1.1

4. homogentisate 1,2-dioxygenase (HGDO)
   Homogentisate + O2 => 4-Maleylacetoacetate + H+  (cytosol)
   Genes: Cre02.g091200.t1.1

5. maleylacetoacetate isomerase (MAAI)
   4-Maleylacetoacetate => 4-Fumarylacetoacetate  (cytosol)
   Genes: Cre11.g467690.t1.1

6. fumarylacetoacetase (FAA)
   4-Fumarylacetoacetate + H2O => Acetoacetate + Fumarate + H+  (cytosol)
   Genes: Cre17.g732802.t1.1

7. maleylacetoacetate isomerase, nucleus (MAAIn), EC 5.2.1.2
   4-Maleylacetoacetate => 4-Fumarylacetoacetate  (nucleus)
   Genes: Cre11.g467690.t1.1